Glucocorticoid biosynthesis in Homo sapiens
Subsystem of blankName (saracardoso/Metabolic_Models), a genome-scale metabolic model of Homo sapiens. It holds 11 reactions and 8 genes.

1. MAR01979, EC 1.1.1.145
   NAD+ + pregnenolone -> H+ + NADH + pregn-5-ene-3,20-dione  (cytosol)
   Genes: HSD3B1 or HSD3B2
   Evidence: PMID 2243100, 2770297, 1944309, 12832414 Closed in the default model.

2. MAR01980, EC 5.3.3.1
   pregn-5-ene-3,20-dione -> progesterone  (cytosol)
   Genes: HSD3B1 or HSD3B2
   Evidence: PMID 2243100, 2770297, 1944309, 12832414 Closed in the default model.

3. MAR01981, EC 1.14.99.9
   H+ + NADPH + O2 + progesterone -> 17alpha-hydroxyprogesterone + H2O + NADP+  (cytosol)
   Genes: CYP17A1
   Evidence: PMID 10406467 Closed in the default model.

4. MAR01985, EC 1.14.99.-
   17alpha-hydroxyprogesterone + NADPH + O2 -> 4-androstene-3,17-dione + acetate + H2O + NADP+  (cytosol)
   Genes: CYP17A1 or BCO2
   Evidence: PMID 7578007, 10049998, 10049998, 7578007 Closed in the default model.

5. MAR01988, EC 1.14.99.10
   17alpha-hydroxyprogesterone + H+ + NADPH + O2 -> 11-deoxycortisol + H2O + NADP+  (cytosol)
   Genes: CYP21A2
   Evidence: PMID 3487786, 3038528 Closed in the default model.

6. MAR01987, EC 1.14.99.-
   17alpha-hydroxyprogesterone + NADPH + O2 -> 4-androstene-3,17-dione + acetate + H2O + NADP+  (endoplasmic reticulum)
   Genes: CYP17A1 or BCO2
   Evidence: PMID 7578007, 10049998, 10049998, 7578007 Closed in the default model.

7. MAR01995, EC 1.14.15.4
   11-deoxycortisol + H+ + NADPH + O2 -> cortisol + H2O + NADP+  (mitochondria)
   Genes: CYP11B1 or CYP11B2
   Evidence: PMID 2592361, 1741400, 9536209 Closed in the default model.

8. MAR02000, EC 1.14.15.4, 1.14.99.-
   cortisol + H+ + 2 NADPH + O2 -> 11beta-hydroxyandrost-4-ene-3,17-dione + acetate + 2 H2O + 2 NADP+  (mitochondria)
   Genes: CYP17A1 or CYP11B1 or CYP11B2 or BCO2
   Evidence: PMID 10049998

9. MAR01996, EC 1.1.1.146
   cortisol + NADP+ -> cortisone + H+ + NADPH  (cytosol)
   Genes: HSD11B1
   Evidence: PMID 1885595

10. MAR01999, EC 1.14.15.4, 1.14.99.9
   cortisol + H+ + 2 NADPH + O2 -> 11beta-hydroxyandrost-4-ene-3,17-dione + acetate + 2 H2O + 2 NADP+  (cytosol)
   Genes: CYP17A1 or CYP11B1 or CYP11B2 or BCO2
   Evidence: PMID 10049998

11. MAR02001, EC 1.14.15.4, 1.14.99.-
   cortisol + H+ + 2 NADPH + O2 -> 11beta-hydroxyandrost-4-ene-3,17-dione + acetate + 2 H2O + 2 NADP+  (endoplasmic reticulum)
   Genes: CYP17A1 or CYP11B1 or CYP11B2 or BCO2
   Evidence: PMID 10049998

Genes: HSD3B1, HSD3B2, CYP17A1, BCO2, CYP21A2, CYP11B1, CYP11B2, HSD11B1